A KEGG organism pathway
Organism: Escherichia coli O152:H28 SE11 (commensal) (Prokaryotes > Bacteria > Enterobacteria > Escherichia)
Genes are placed on KEGG's reference pathway by orthology. The organism may not use every step.

## Reaction sequence 1 (genes listed for only part of it)
(1) Tetrahydrofolate <=> 5,10-Methylenetetrahydrofolate. 5,10-Methylenetetrahydrofolate + Glycine + H2O <=> Tetrahydrofolate + L-Serine (R00945, EC 2.1.2.1). Catalysed by glycine hydroxymethyltransferase: ECSE_2838.
(2) 5,10-Methylenetetrahydrofolate <=> 5,10-Methenyltetrahydrofolate. 5,10-Methylenetetrahydrofolate + NADP+ <=> 5,10-Methenyltetrahydrofolate + NADPH (R01220, EC 1.5.1.5). Catalysed by methylenetetrahydrofolate dehydrogenase (NADP+) / methenyltetrahydrofolate cyclohydrolase: ECSE_0554.
(3) 5,10-Methenyltetrahydrofolate <=> 10-Formyltetrahydrofolate. 5,10-Methenyltetrahydrofolate + H2O <=> 10-Formyltetrahydrofolate + H+ (R01655, EC 3.5.4.9). Catalysed by methylenetetrahydrofolate dehydrogenase (NADP+) / methenyltetrahydrofolate cyclohydrolase: ECSE_0554.
(4) 10-Formyltetrahydrofolate <=> Tetrahydrofolate. Reaction R00943. No gene is listed for this step.

## Further reactions
* 5-Methyltetrahydrofolate <=> Tetrahydrofolate. 5-Methyltetrahydrofolate + L-Homocysteine <=> Tetrahydrofolate + L-Methionine (R00946, EC 2.1.1.13). Catalysed by 5-methyltetrahydrofolate--homocysteine methyltransferase: ECSE_4304.
* Tetrahydrofolate <=> 5,10-Methylenetetrahydrofolate. [Protein]-S8-aminomethyldihydrolipoyllysine + Tetrahydrofolate <=> Dihydrolipoylprotein + 5,10-Methylenetetrahydrofolate + Ammonia (R04125, EC 2.1.2.10). Catalysed by glycine cleavage system T protein (aminomethyltransferase): ECSE_3168.
* 5,10-Methylenetetrahydrofolate <=> Dihydrofolate. dUMP + 5,10-Methylenetetrahydrofolate <=> Dihydrofolate + dTMP (R02101, EC 2.1.1.45). Catalysed by thymidylate synthase: ECSE_3084.
* Dihydrofolate <=> Tetrahydrofolate. Tetrahydrofolate + NAD+ <=> Dihydrofolate + NADH + H+ (R00936, EC 1.5.1.3). Catalysed by dihydrofolate reductase: ECSE_0049; dihydromonapterin reductase / dihydrofolate reductase: ECSE_1727.
* Dihydrofolate <=> Tetrahydrofolate. Tetrahydrofolate + NADP+ <=> Dihydrofolate + NADPH + H+ (R00939, EC 1.5.1.3). Catalysed by dihydrofolate reductase: ECSE_0049; dihydromonapterin reductase / dihydrofolate reductase: ECSE_1727.
* 5,10-Methylenetetrahydrofolate => 5-Methyltetrahydrofolate. 5-Methyltetrahydrofolate + NAD+ <=> 5,10-Methylenetetrahydrofolate + NADH + H+ (R07168, EC 1.5.1.54). Catalysed by methylenetetrahydrofolate reductase (NADH): ECSE_4235.
* 5,10-Methenyltetrahydrofolate => Folinic acid. Folinic acid <=> 5,10-Methenyltetrahydrofolate + H2O (R02300, EC 2.1.2.10). Catalysed by glycine cleavage system T protein (aminomethyltransferase): ECSE_3168.
* Folinic acid => 5,10-Methenyltetrahydrofolate. ATP + Folinic acid + H+ <=> ADP + Orthophosphate + 5,10-Methenyltetrahydrofolate (R02301, EC 6.3.3.2). Catalysed by 5-formyltetrahydrofolate cyclo-ligase: ECSE_3174.
* 5,10-Methenyltetrahydrofolate => Tetrahydrofolate. 5'-Phosphoribosylglycinamide + 5,10-Methenyltetrahydrofolate + H2O <=> 5'-Phosphoribosyl-N-formylglycinamide + Tetrahydrofolate (R04326, EC 2.1.2.2). Catalysed by phosphoribosylglycinamide formyltransferase 1: ECSE_2786.
* 10-Formyltetrahydrofolate => Tetrahydrofolate. 10-Formyltetrahydrofolate + H2O <=> Formate + Tetrahydrofolate (R00944, EC 3.5.1.10). Catalysed by formyltetrahydrofolate deformylase: ECSE_1282.
* 10-Formyltetrahydrofolate => Tetrahydrofolate. L-Methionyl-tRNA + 10-Formyltetrahydrofolate <=> Tetrahydrofolate + N-Formylmethionyl-tRNA (R03940, EC 2.1.2.9). Catalysed by methionyl-tRNA formyltransferase: ECSE_3562.
* 10-Formyltetrahydrofolate <=> Tetrahydrofolate. 10-Formyltetrahydrofolate + 5'-Phosphoribosylglycinamide <=> Tetrahydrofolate + 5'-Phosphoribosyl-N-formylglycinamide (R04325, EC 2.1.2.2). Catalysed by phosphoribosylglycinamide formyltransferase 1: ECSE_2786.
* 10-Formyltetrahydrofolate <=> Tetrahydrofolate. 10-Formyltetrahydrofolate + 1-(5'-Phosphoribosyl)-5-amino-4-imidazolecarboxamide <=> Tetrahydrofolate + 1-(5'-Phosphoribosyl)-5-formamido-4-imidazolecarboxamide (R04560, EC 2.1.2.3). Catalysed by phosphoribosylaminoimidazolecarboxamide formyltransferase / IMP cyclohydrolase: ECSE_4295.
* Folate => Tetrahydrofolate. Tetrahydrofolate + 2 NAD+ <=> Folate + 2 NADH + 2 H+ (R00937, EC 1.5.1.3). Catalysed by dihydrofolate reductase: ECSE_0049.
* Folate => Tetrahydrofolate. Tetrahydrofolate + 2 NADP+ <=> Folate + 2 NADPH + 2 H+ (R00940, EC 1.5.1.3). Catalysed by dihydrofolate reductase: ECSE_0049.
* Folate <=> Dihydrofolate. Dihydrofolate + NAD+ <=> Folate + NADH + H+ (R02235, EC 1.5.1.3). Catalysed by dihydrofolate reductase: ECSE_0049.
* Folate <=> Dihydrofolate. Dihydrofolate + NADP+ <=> Folate + NADPH + H+ (R02236, EC 1.5.1.3). Catalysed by dihydrofolate reductase: ECSE_0049.

## Compounds on the reference map, across all species
Tetrahydrofolate; 5,10-Methylenetetrahydrofolate; 10-Formyltetrahydrofolate; Dihydrofolate; 5-Methyltetrahydrofolate; 5,10-Methenyltetrahydrofolate; Folate; 5-Formiminotetrahydrofolate; Folinic acid

This pathway is One carbon pool by folate - Escherichia coli O152:H28 SE11 (commensal).
KEGG pathway ecy00670
Class: Metabolism > Metabolism of cofactors and vitamins

## Modules complete in this genome
* Tetrahydrofolate biosynthesis, GTP => THF (M00126)
* Betaine biosynthesis, choline => betaine (M00555)
* Glycine cleavage system (M00621)

## Related pathways
* Folate biosynthesis
